One subsystem of 1262801.0 (lanl/friendlyNets), a genome-scale metabolic model of Clostridium sp. CAG:389: 15 reactions and 2 genes.
The model file names no subsystems; reactions are grouped by the subsystem or pathway that their identifiers have in BiGG, VMH, KEGG or MetaCyc, so a group may be only a fragment of its pathway.

reaction | equation | compartment | EC | gene rule | PMID
1-Deoxy-D-xylulose-5-phosphate isomeroreductase | NADPH + H+ + 1-deoxy-D-xylulose5-phosphate -> 2-C-methyl-D-erythritol4-phosphate + NADP | cytosol | 1.1.1.267 | - | -
CTP: 2-C-Methyl-D-erythritol 4-phosphate cytidylyltransferase | CTP + 2-C-methyl-D-erythritol4-phosphate -> PPi + 4--cytidine5-diphospho-2-C-methyl-D-erythritol | cytosol | 2.7.7.60 | - | -
ATP:4-(Cytidine 5'-diphospho)-2-C-methyl-D-erythritol 2-phosphotransferase | 4--cytidine5-diphospho-2-C-methyl-D-erythritol + ATP -> ADP + H+ + 2-phospho-4--cytidine5-diphospho-2-C-methyl-D-erythritol | cytosol | 2.7.1.148 | - | -
2-Phospho-4-(cytidine 5'-diphospho)-2-C-methyl-D-erythritol CMP-lyase (cyclizing) | 2-phospho-4--cytidine5-diphospho-2-C-methyl-D-erythritol -> 2-C-methyl-D-erythritol2-4-cyclodiphosphate + CMP | cytosol | 4.6.1.12 | - | -
(E)-4-hydroxy-3-methylbut-2-en-1-yl-diphosphate:oxidized ferredoxinoxidoreductase (hydrating) | 2 H+ + 2-C-methyl-D-erythritol2-4-cyclodiphosphate + 2 Reducedferredoxin -> H2O + 1-Hydroxy-2-methyl-2-butenyl 4-diphosphate + 2 Oxidizedferredoxin | cytosol | 1.17.7.1 | - | -
dimethyallyl diphosphate:NADP+ oxidoreductase | NADPH + 1-Hydroxy-2-methyl-2-butenyl 4-diphosphate + H+ -> NADP + DMAPP + H2O | cytosol | 1.17.1.2 | CDE90900.1 | -
Dimethylallyl-diphosphate:isopentenyl-diphosphate | Isopentenyldiphosphate + DMAPP -> PPi + H+ + Geranyldiphosphate | cytosol | 2.5.1.1 | - | -
Geranyl-diphosphate:isopentenyl-diphosphate geranyltrans-transferase | Geranyldiphosphate + Isopentenyldiphosphate -> PPi + H+ + Farnesyldiphosphate | cytosol | 2.5.1.10 | CDE89919.1 | -
(2E,6E)-farnesyl-diphosphate:isopentenyl-diphosphate farnesyltranstransferase (adding 4 isopentenyl units) | 4 Isopentenyldiphosphate + Farnesyldiphosphate -> 4 PPi + 4 H+ + all-trans-Heptaprenyl diphosphate | cytosol | 2.5.1.30 | - | -
1-hydroxy-2-methyl-2-(E)-butenyl 4-diphosphate reductase (dmpp) | NADH + H+ + 1-Hydroxy-2-methyl-2-butenyl 4-diphosphate -> H2O + NAD + DMAPP | cytosol | 1.17.1.2 | CDE90900.1 | -
isopentenyl-diphosphate:NAD+ oxidoreductase | NADH + H+ + 1-Hydroxy-2-methyl-2-butenyl 4-diphosphate -> H2O + NAD + Isopentenyldiphosphate | cytosol | 1.17.1.2 | CDE90900.1 | -
(2E,6E)-farnesyl-diphosphate:isopentenyl-diphosphate cistransferase (adding 8 isopentenyl units) | 7 Isopentenyldiphosphate + trans,trans,cis-Geranylgeranyl diphosphate -> 7 PPi + 7 H+ + Bactoprenyl diphosphate | cytosol | 2.5.1.31 | - | -
isopentenyl-diphosphate:NAD(P)+ oxidoreductase | NADPH + H+ + 1-Hydroxy-2-methyl-2-butenyl 4-diphosphate -> H2O + NADP + Isopentenyldiphosphate | cytosol | 1.17.1.2 | CDE90900.1 | -
S-Adenosyl-L-methionine:protein-C-terminal-S-farnesyl-L-cysteine O-methyltransferase | Protein C-terminal S-farnesyl-L-cysteine methyl ester + S-Adenosyl-homocysteine -> Protein C-terminal S-farnesyl-L-cysteine + S-Adenosyl-L-methionine | cytosol | 2.1.1.100 | - | -
prenylcycteine methylesterase | H+ + Methanol + Protein C-terminal S-farnesyl-L-cysteine -> H2O + Protein C-terminal S-farnesyl-L-cysteine methyl ester | cytosol | 3.1.1.- | - | -

Subsystem: Terpenoid backbone biosynthesis